Lipoic acid metabolism in Thermococcus gammatolerans (strain DSM 15229 / JCM 11827 / EJ3)
Subsystem of Path2Models BMID000000141795, a genome-scale metabolic model of Thermococcus gammatolerans (strain DSM 15229 / JCM 11827 / EJ3). It holds 2 reactions and 2 genes.
The model assigns no subsystems; reactions are grouped by the KEGG pathway of their KEGG reaction, so a group may be only a fragment of its pathway. Arrows are two-way because the pipeline did not curate directions.

1. R07771 (MNXR60509_i), EC 2.7.7.63
   AMP + a [lipoyl-carrier protein] N6-lipoyl-L-lysine ⇌ lipoyl-AMP(1-) + apoprotein  (intracellular)
   Genes: lplA [TGAM_0102]
   KEGG R07771

2. ATP:lipoate adenylyltransferase (MNXR8719_i), EC 2.7.7.63
   H(+) + lipoate + ATP ⇌ diphosphate(3-) + lipoyl-AMP(1-)  (intracellular)
   Genes: lplA [TGAM_0102] or MetaCyc_GHFT_718_MONOMER
   KEGG R07770

Genes: lplA, MetaCyc_GHFT_718_MONOMER